Pantothenate and CoA biosynthesis in an organism or community that the file does not name
Subsystem of gapfilled_Bifidobacterium adolescentis_atcc_15703 (hariszaf/metabolic_toy_model), a genome-scale metabolic model of an organism or community that the file does not name. It holds 11 reactions and 8 genes.
The model file names no subsystems; reactions are grouped by the subsystem or pathway that their identifiers have in BiGG, VMH, KEGG or MetaCyc, so a group may be only a fragment of its pathway.

reaction | equation | compartment | EC | gene rule | PMID
ATP:pantothenate 4'-phosphotransferase | N-Pantothenoylcysteine + ATP -> ADP + H+ + (R)-4'-Phosphopantothenoyl-L-cysteine | cytosol | 2.7.1.33 | ENSB:pGADwr-eUKtem2I | -
N-[(R)-4'-Phosphopantothenoyl]-L-cysteine carboxy-lyase | (R)-4'-Phosphopantothenoyl-L-cysteine + H+ -> Phosphopantetheine + CO2 | cytosol | 4.1.1.36 | ENSB:leup2K57gA8UTR0 | -
ATP:pantetheine-4'-phosphate adenylyltransferase | ATP + Phosphopantetheine -> Dephospho-CoA + PPi | cytosol | 2.7.7.3 | ENSB:MQ0tgG28cRBrSDV | -
ATP:dephospho-CoA 3'-phosphotransferase | ATP + Dephospho-CoA -> ADP + CoA + H+ | cytosol | 2.7.1.24 | ENSB:4wHu_VVFGHDDjhI | -
2,3-Dihydroxy-3-methylbutanoate:NADP+ oxidoreductase (isomerizing) | ALCTT + NADPH + H+ <-> NADP + 2,3-Dihydroxy-isovalerate | cytosol | 1.1.1.86 | ENSB:vJz7ivQhqCSS5k2 or ENSB:NyxJjPSIIQ8b2DI | -
2,3-Dihydroxy-3-methylbutanoate hydro-lyase | 2,3-Dihydroxy-isovalerate -> H2O + 3-Methyl-2-oxobutanoate | cytosol | 4.2.1.9 | ENSB:fEDg_31Wh4KE8cB | -
CoA:apo-[acyl-carrier-protein] pantetheinephosphotransferase | CoA + apo-ACP <-> Adenosine 3-5-bisphosphate + ACP | cytosol | 2.7.8.-, 2.7.8.7 | ENSB:_Kf_Z8rg4I6q4aA | -
ATP:pantothenate 4'-phosphotransferase | PAN + ATP -> 4-phosphopantothenate + ADP + H+ | cytosol | 2.7.1.33 | ENSB:pGADwr-eUKtem2I | -
(R)-4'-Phosphopantothenate:L-cysteine ligase | ATP + L-Cysteine + 4-phosphopantothenate -> PPi + AMP + 2 H+ + (R)-4'-Phosphopantothenoyl-L-cysteine | cytosol | 6.3.2.5, 6.3.2.51 | ENSB:leup2K57gA8UTR0 | -
(R)-4'-Phosphopantothenate:L-cysteine ligase | CTP + L-Cysteine + 4-phosphopantothenate -> PPi + CMP + 2 H+ + (R)-4'-Phosphopantothenoyl-L-cysteine | cytosol | 6.3.2.5 | ENSB:leup2K57gA8UTR0 | -
ATP:pantothenate 4'-phosphotransferase | Pantetheine + ATP -> ADP + H+ + Phosphopantetheine | cytosol | 2.7.1.33, 2.7.1.34 | ENSB:pGADwr-eUKtem2I | -